# Metabolic pathways - Citrobacter sp. Y3 (part 2 of 8)
KEGG pathway ciy01100
Organism: Citrobacter sp. Y3 (Prokaryotes > Bacteria > Enterobacteria > Citrobacter)
The steps and any description are KEGG's general ones. This genome's genes are matched to them by orthology.
Only part of this genome's gene assignments is listed here.

De novo purine biosynthesis, PRPP + glutamine => IMP (module M00048, complete in this genome)
4. 5'-Phosphoribosyl-N-formylglycinamide <=> 2-(Formamido)-N1-(5'-phosphoribosyl)acetamidine. ATP + 5'-Phosphoribosyl-N-formylglycinamide + L-Glutamine + H2O <=> ADP + Orthophosphate + 2-(Formamido)-N1-(5'-phosphoribosyl)acetamidine + L-Glutamate (R04463, EC 6.3.5.3). Catalysed by phosphoribosylformylglycinamidine synthase: purL (HAP28_18930).
5. 2-(Formamido)-N1-(5'-phosphoribosyl)acetamidine <=> Aminoimidazole ribotide. ATP + 2-(Formamido)-N1-(5'-phosphoribosyl)acetamidine <=> ADP + Orthophosphate + Aminoimidazole ribotide (R04208, EC 6.3.3.1). Catalysed by phosphoribosylformylglycinamidine cyclo-ligase: purM (HAP28_18625).
6. Aminoimidazole ribotide <=> 5-Carboxyamino-1-(5-phospho-D-ribosyl)imidazole. ATP + Aminoimidazole ribotide + HCO3- <=> ADP + Orthophosphate + 5-Carboxyamino-1-(5-phospho-D-ribosyl)imidazole (R07404, EC 6.3.4.18). Catalysed by 5-(carboxyamino)imidazole ribonucleotide synthase: purK (HAP28_07190).
7. 5-Carboxyamino-1-(5-phospho-D-ribosyl)imidazole <=> 1-(5-Phospho-D-ribosyl)-5-amino-4-imidazolecarboxylate (R07405, EC 5.4.99.18). Catalysed by 5-(carboxyamino)imidazole ribonucleotide mutase: purE (HAP28_07195).
8. 1-(5-Phospho-D-ribosyl)-5-amino-4-imidazolecarboxylate <=> 1-(5'-Phosphoribosyl)-5-amino-4-(N-succinocarboxamide)-imidazole. ATP + 1-(5-Phospho-D-ribosyl)-5-amino-4-imidazolecarboxylate + L-Aspartate <=> ADP + Orthophosphate + 1-(5'-Phosphoribosyl)-5-amino-4-(N-succinocarboxamide)-imidazole (R04591, EC 6.3.2.6). Catalysed by phosphoribosylaminoimidazole-succinocarboxamide synthase: purC (HAP28_18545).
9. 1-(5'-Phosphoribosyl)-5-amino-4-(N-succinocarboxamide)-imidazole <=> 1-(5'-Phosphoribosyl)-5-amino-4-imidazolecarboxamide. 1-(5'-Phosphoribosyl)-5-amino-4-(N-succinocarboxamide)-imidazole <=> Fumarate + 1-(5'-Phosphoribosyl)-5-amino-4-imidazolecarboxamide (R04559, EC 4.3.2.2). Catalysed by adenylosuccinate lyase: purB (HAP28_10540).
10. 1-(5'-Phosphoribosyl)-5-amino-4-imidazolecarboxamide <=> 1-(5'-Phosphoribosyl)-5-formamido-4-imidazolecarboxamide. 10-Formyltetrahydrofolate + 1-(5'-Phosphoribosyl)-5-amino-4-imidazolecarboxamide <=> Tetrahydrofolate + 1-(5'-Phosphoribosyl)-5-formamido-4-imidazolecarboxamide (R04560, EC 2.1.2.3). Catalysed by phosphoribosylaminoimidazolecarboxamide formyltransferase / IMP cyclohydrolase: purH (HAP28_23455).
11. 1-(5'-Phosphoribosyl)-5-formamido-4-imidazolecarboxamide <=> IMP. IMP + H2O <=> 1-(5'-Phosphoribosyl)-5-formamido-4-imidazolecarboxamide (R01127, EC 3.5.4.10). Catalysed by phosphoribosylaminoimidazolecarboxamide formyltransferase / IMP cyclohydrolase: purH.

Heme biosynthesis, plants and bacteria, glutamate => heme (module M00121, complete in this genome)
1. L-Glutamate <=> L-Glutamyl-tRNA(Glu). tRNA(Glu) + L-Glutamate + ATP <=> L-Glutamyl-tRNA(Glu) + Diphosphate + AMP (R05578, EC 6.1.1.17). Catalysed by glutamyl-tRNA synthetase: gltX (HAP28_18180).
2. L-Glutamyl-tRNA(Glu) <=> (S)-4-Amino-5-oxopentanoate. L-Glutamyl-tRNA(Glu) + NADPH + H+ <=> (S)-4-Amino-5-oxopentanoate + tRNA(Glu) + NADP+ (R04109, EC 1.2.1.70). Catalysed by glutamyl-tRNA reductase: hemA (HAP28_13305).
3. (S)-4-Amino-5-oxopentanoate <=> 5-Aminolevulinate. 5-Aminolevulinate <=> (S)-4-Amino-5-oxopentanoate (R02272, EC 5.4.3.8). Catalysed by glutamate-1-semialdehyde 2,1-aminomutase: hemL (HAP28_05745).
4. 5-Aminolevulinate <=> Porphobilinogen. 2 5-Aminolevulinate <=> Porphobilinogen + 2 H2O (R00036, EC 4.2.1.24). Catalysed by porphobilinogen synthase: hemB (HAP28_06425).
5. Porphobilinogen <=> Hydroxymethylbilane. 4 Porphobilinogen + H2O <=> Hydroxymethylbilane + 4 Ammonia (R00084, EC 2.5.1.61). Catalysed by hydroxymethylbilane synthase: hemC (HAP28_24815).
6. Hydroxymethylbilane <=> Uroporphyrinogen III. Hydroxymethylbilane <=> Uroporphyrinogen III + H2O (R03165, EC 4.2.1.75). Catalysed by uroporphyrinogen-III synthase: hemD (HAP28_24820).
7. Uroporphyrinogen III <=> Coproporphyrinogen III. Uroporphyrinogen III <=> Coproporphyrinogen III + 4 CO2 (R03197, EC 4.1.1.37). Catalysed by uroporphyrinogen decarboxylase: hemE (HAP28_23505).
8. Coproporphyrinogen III <=> Protoporphyrinogen IX. Coproporphyrinogen III + Oxygen <=> Protoporphyrinogen IX + 2 CO2 + 2 H2O (R03220, EC 1.3.3.3). Catalysed by coproporphyrinogen III oxidase: hemF (HAP28_18380). Alternatively: Coproporphyrinogen III + 2 S-Adenosyl-L-methionine <=> Protoporphyrinogen IX + 2 CO2 + 2 L-Methionine + 2 5'-Deoxyadenosine (R06895, EC 1.3.98.3). Catalysed by oxygen-independent coproporphyrinogen III oxidase: hemN (HAP28_24545).
9. Protoporphyrinogen IX <=> Protoporphyrin. Protoporphyrinogen IX + 3 Quinone <=> Protoporphyrin + 3 Hydroquinone (R09489, EC 1.3.5.3). Catalysed by menaquinone-dependent protoporphyrinogen oxidase: hemG (HAP28_24620).
10. Protoporphyrin <=> Heme. Protoporphyrin + Fe2+ <=> Heme + 2 H+ (R00310, EC 4.98.1.1). Catalysed by protoporphyrin/coproporphyrin ferrochelatase: hemH (HAP28_07050).

Histidine biosynthesis, PRPP => histidine (module M00026, complete in this genome)
1. 5-Phospho-alpha-D-ribose 1-diphosphate <=> 1-(5-Phospho-D-ribosyl)-ATP. 1-(5-Phospho-D-ribosyl)-ATP + Diphosphate <=> ATP + 5-Phospho-alpha-D-ribose 1-diphosphate (R01071, EC 2.4.2.17). Catalysed by ATP phosphoribosyltransferase: hisG (HAP28_16090).
2. 1-(5-Phospho-D-ribosyl)-ATP <=> Phosphoribosyl-AMP. 1-(5-Phospho-D-ribosyl)-ATP + H2O <=> Phosphoribosyl-AMP + Diphosphate (R04035, EC 3.6.1.31). Catalysed by phosphoribosyl-AMP cyclohydrolase / phosphoribosyl-ATP pyrophosphohydrolase: HAP28_16125.
3. Phosphoribosyl-AMP <=> 5-(5-Phospho-D-ribosylaminoformimino)-1-(5-phosphoribosyl)-imidazole-4-carboxamide. Phosphoribosyl-AMP + H2O <=> 5-(5-Phospho-D-ribosylaminoformimino)-1-(5-phosphoribosyl)-imidazole-4-carboxamide (R04037, EC 3.5.4.19). Catalysed by phosphoribosyl-AMP cyclohydrolase / phosphoribosyl-ATP pyrophosphohydrolase: HAP28_16125.
4. 5-(5-Phospho-D-ribosylaminoformimino)-1-(5-phosphoribosyl)-imidazole-4-carboxamide <=> N-(5'-Phospho-D-1'-ribulosylformimino)-5-amino-1-(5''-phospho-D-ribosyl)-4-imidazolecarboxamide (R04640, EC 5.3.1.16). Catalysed by phosphoribosylformimino-5-aminoimidazole carboxamide ribotide isomerase: hisA (HAP28_16115).
5. N-(5'-Phospho-D-1'-ribulosylformimino)-5-amino-1-(5''-phospho-D-ribosyl)-4-imidazolecarboxamide <=> D-erythro-1-(Imidazol-4-yl)glycerol 3-phosphate. N-(5'-Phospho-D-1'-ribulosylformimino)-5-amino-1-(5''-phospho-D-ribosyl)-4-imidazolecarboxamide + L-Glutamine <=> D-erythro-1-(Imidazol-4-yl)glycerol 3-phosphate + 1-(5'-Phosphoribosyl)-5-amino-4-imidazolecarboxamide + L-Glutamate (R04558, EC 4.3.2.10). Catalysed by imidazole glycerol-phosphate synthase subunit HisF: hisF (HAP28_16120); imidazole glycerol-phosphate synthase subunit HisH: hisH (HAP28_16110).
6. D-erythro-1-(Imidazol-4-yl)glycerol 3-phosphate <=> 3-(Imidazol-4-yl)-2-oxopropyl phosphate. D-erythro-1-(Imidazol-4-yl)glycerol 3-phosphate <=> 3-(Imidazol-4-yl)-2-oxopropyl phosphate + H2O (R03457, EC 4.2.1.19). Catalysed by imidazoleglycerol-phosphate dehydratase / histidinol-phosphatase: hisB (HAP28_16105).
7. 3-(Imidazol-4-yl)-2-oxopropyl phosphate <=> L-Histidinol phosphate. L-Histidinol phosphate + 2-Oxoglutarate <=> 3-(Imidazol-4-yl)-2-oxopropyl phosphate + L-Glutamate (R03243, EC 2.6.1.9). Catalysed by histidinol-phosphate aminotransferase: hisC (HAP28_16100).
8. L-Histidinol phosphate <=> L-Histidinol. L-Histidinol phosphate + H2O <=> L-Histidinol + Orthophosphate (R03013, EC 3.1.3.15). Catalysed by imidazoleglycerol-phosphate dehydratase / histidinol-phosphatase: hisB.
9. L-Histidinol <=> L-Histidinal. L-Histidinol + NAD+ <=> L-Histidinal + NADH + H+ (R03012, EC 1.1.1.23). Catalysed by histidinol dehydrogenase: hisD (HAP28_16095).
10. L-Histidinal <=> L-Histidine. L-Histidinal + H2O + NAD+ <=> L-Histidine + NADH + H+ (R01163, EC 1.1.1.23). Catalysed by histidinol dehydrogenase: hisD.

KDO2-lipid A biosynthesis, Raetz pathway, LpxL-LpxM type (module M00060, complete in this genome)
1. UDP-N-acetyl-alpha-D-glucosamine <=> UDP-3-O-(3-hydroxytetradecanoyl)-N-acetylglucosamine. (3R)-3-Hydroxytetradecanoyl-[acyl-carrier protein] + UDP-N-acetyl-alpha-D-glucosamine <=> Acyl-carrier protein + UDP-3-O-(3-hydroxytetradecanoyl)-N-acetylglucosamine (R04567, EC 2.3.1.129). Catalysed by UDP-N-acetylglucosamine acyltransferase: lpxA (HAP28_05870).
2. UDP-3-O-(3-hydroxytetradecanoyl)-N-acetylglucosamine <=> UDP-3-O-(3-hydroxytetradecanoyl)-D-glucosamine. UDP-3-O-(3-hydroxytetradecanoyl)-N-acetylglucosamine + H2O <=> UDP-3-O-(3-hydroxytetradecanoyl)-D-glucosamine + Acetate (R04587, EC 3.5.1.108). Catalysed by UDP-3-O-[3-hydroxymyristoyl] N-acetylglucosamine deacetylase: lpxC (HAP28_05460).
3. UDP-3-O-(3-hydroxytetradecanoyl)-D-glucosamine <=> UDP-2,3-bis(3-hydroxytetradecanoyl)glucosamine. UDP-3-O-(3-hydroxytetradecanoyl)-D-glucosamine + (3R)-3-Hydroxytetradecanoyl-[acyl-carrier protein] <=> UDP-2,3-bis(3-hydroxytetradecanoyl)glucosamine + Acyl-carrier protein (R04550, EC 2.3.1.191). Catalysed by UDP-3-O-[3-hydroxymyristoyl] glucosamine N-acyltransferase: lpxD (HAP28_05860).
4. UDP-2,3-bis(3-hydroxytetradecanoyl)glucosamine <=> Lipid X. UDP-2,3-bis(3-hydroxytetradecanoyl)glucosamine + H2O <=> UMP + Lipid X (R04549, EC 3.6.1.54). Catalysed by UDP-2,3-diacylglucosamine hydrolase: lpxH (HAP28_07210).
5. UDP-2,3-bis(3-hydroxytetradecanoyl)glucosamine + Lipid X <=> Lipid A disaccharide. UDP-2,3-bis(3-hydroxytetradecanoyl)glucosamine + Lipid X <=> UDP + Lipid A disaccharide (R04606, EC 2.4.1.182). Catalysed by lipid-A-disaccharide synthase: lpxB (HAP28_05875).
6. Lipid A disaccharide <=> 2,3,2'3'-Tetrakis(3-hydroxytetradecanoyl)-D-glucosaminyl-1,6-beta-D-glucosamine 1,4'-bisphosphate. ATP + Lipid A disaccharide <=> ADP + 2,3,2'3'-Tetrakis(3-hydroxytetradecanoyl)-D-glucosaminyl-1,6-beta-D-glucosamine 1,4'-bisphosphate (R04657, EC 2.7.1.130). Catalysed by tetraacyldisaccharide 4'-kinase: lpxK (HAP28_09240).
7. 2,3,2'3'-Tetrakis(3-hydroxytetradecanoyl)-D-glucosaminyl-1,6-beta-D-glucosamine 1,4'-bisphosphate <=> 3-Deoxy-D-manno-octulosonyl-lipid IV(A). 2,3,2'3'-Tetrakis(3-hydroxytetradecanoyl)-D-glucosaminyl-1,6-beta-D-glucosamine 1,4'-bisphosphate + CMP-3-deoxy-D-manno-octulosonate <=> 3-Deoxy-D-manno-octulosonyl-lipid IV(A) + CMP (R04658, EC 2.4.99.12). Catalysed by 3-deoxy-D-manno-octulosonic-acid transferase: waaA (HAP28_00685).
8. 3-Deoxy-D-manno-octulosonyl-lipid IV(A) <=> KDO2-lipid IVA. 3-Deoxy-D-manno-octulosonyl-lipid IV(A) + CMP-3-deoxy-D-manno-octulosonate <=> KDO2-lipid IVA + CMP (R05074, EC 2.4.99.13). Catalysed by 3-deoxy-D-manno-octulosonic-acid transferase: waaA.
9. KDO2-lipid IVA <=> Lauroyl-KDO2-lipid IV(A). Dodecanoyl-[acyl-carrier protein] + KDO2-lipid IVA <=> Lauroyl-KDO2-lipid IV(A) + Acyl-carrier protein (R05146, EC 2.3.1.241). Catalysed by Kdo2-lipid IVA lauroyltransferase/acyltransferase: HAP28_10130.
10. Lauroyl-KDO2-lipid IV(A) <=> KDO2-lipid A. Tetradecanoyl-[acp] + Lauroyl-KDO2-lipid IV(A) <=> KDO2-lipid A + Acyl-carrier protein (R05075, EC 2.3.1.243). Catalysed by lauroyl-Kdo2-lipid IVA myristoyltransferase: lpxM (HAP28_15165).

Glycolysis (Embden-Meyerhof pathway), glucose => pyruvate (module M00001, complete in this genome)
1. alpha-D-Glucose <=> alpha-D-Glucose 6-phosphate. ATP + alpha-D-Glucose <=> ADP + alpha-D-Glucose 6-phosphate (R01786, EC 2.7.1.2). Catalysed by glucokinase: glk (HAP28_18100).
2. alpha-D-Glucose 6-phosphate <=> D-Fructose 6-phosphate. Reaction R13199 (pgi), as in step 9 of module M00004.
3. D-Fructose 6-phosphate <=> D-Fructose 1,6-bisphosphate. ATP + D-Fructose 6-phosphate <=> ADP + D-Fructose 1,6-bisphosphate (R00756, EC 2.7.1.11). Catalysed by 6-phosphofructokinase 1: HAP28_24355; 6-phosphofructokinase 2: pfkB (HAP28_10945).
4. D-Fructose 1,6-bisphosphate <=> Glycerone phosphate + D-Glyceraldehyde 3-phosphate (R01068, EC 4.1.2.13). Catalysed by fructose-bisphosphate aldolase, class II: fba (HAP28_06610), HAP28_24340; fructose-bisphosphate aldolase, class I: fbaB (HAP28_16400).
5. Glycerone phosphate <=> D-Glyceraldehyde 3-phosphate. D-Glyceraldehyde 3-phosphate <=> Glycerone phosphate (R01015, EC 5.3.1.1). Catalysed by triosephosphate isomerase (TIM): tpiA (HAP28_23945).
6. D-Glyceraldehyde 3-phosphate <=> 3-Phospho-D-glyceroyl phosphate. D-Glyceraldehyde 3-phosphate + Orthophosphate + NAD+ <=> 3-Phospho-D-glyceroyl phosphate + NADH + H+ (R01061, EC 1.2.1.12). Catalysed by glyceraldehyde 3-phosphate dehydrogenase (phosphorylating): gapA (HAP28_10710), gap (HAP28_12495), gap (HAP28_13415).
7. 3-Phospho-D-glyceroyl phosphate <=> 3-Phospho-D-glycerate. ATP + 3-Phospho-D-glycerate <=> ADP + 3-Phospho-D-glyceroyl phosphate (R01512, EC 2.7.2.3). Catalysed by phosphoglycerate kinase: pgk (HAP28_04845).
8. 3-Phospho-D-glycerate <=> 2-Phospho-D-glycerate. 2-Phospho-D-glycerate <=> 3-Phospho-D-glycerate (R01518, EC 5.4.2.11, 5.4.2.12). Catalysed by 2,3-bisphosphoglycerate-dependent phosphoglycerate mutase: gpmA (HAP28_08380); 2,3-bisphosphoglycerate-independent phosphoglycerate mutase: gpmM (HAP28_00785); 2,3-bisphosphoglycerate-dependent phosphoglycerate mutase: gpmB (HAP28_04920).
9. 2-Phospho-D-glycerate <=> Phosphoenolpyruvate. 2-Phospho-D-glycerate <=> Phosphoenolpyruvate + H2O (R00658, EC 4.2.1.11). Catalysed by enolase 1/2/3: eno (HAP28_20260).
10. Phosphoenolpyruvate <=> Pyruvate. ATP + Pyruvate <=> ADP + Phosphoenolpyruvate (R00200, EC 2.7.1.40). Catalysed by pyruvate kinase: pykF (HAP28_11190), pyk (HAP28_15160).

Methionine biosynthesis, aspartate => homoserine => methionine (module M00017, complete in this genome)
1. L-Aspartate <=> 4-Phospho-L-aspartate. ATP + L-Aspartate <=> ADP + 4-Phospho-L-aspartate (R00480, EC 2.7.2.4). Catalysed by aspartate kinase: lysC (HAP28_23270); bifunctional aspartokinase / homoserine dehydrogenase 1: thrA (HAP28_04970).
2. 4-Phospho-L-aspartate <=> L-Aspartate 4-semialdehyde. L-Aspartate 4-semialdehyde + Orthophosphate + NADP+ <=> 4-Phospho-L-aspartate + NADPH + H+ (R02291, EC 1.2.1.11). Catalysed by aspartate-semialdehyde dehydrogenase: asd (HAP28_01765).
3. L-Aspartate 4-semialdehyde <=> L-Homoserine. L-Homoserine + NAD+ <=> L-Aspartate 4-semialdehyde + NADH + H+ (R01773, EC 1.1.1.3). Catalysed by bifunctional aspartokinase / homoserine dehydrogenase 1: thrA. Alternatively: L-Homoserine + NADP+ <=> L-Aspartate 4-semialdehyde + NADPH + H+ (R01775, EC 1.1.1.3). Catalysed by bifunctional aspartokinase / homoserine dehydrogenase 1: thrA.
4. L-Homoserine <=> O-Succinyl-L-homoserine. Succinyl-CoA + L-Homoserine <=> CoA + O-Succinyl-L-homoserine (R01777, EC 2.3.1.46). Catalysed by homoserine O-succinyltransferase/O-acetyltransferase: metA (HAP28_23425).
5. O-Succinyl-L-homoserine <=> L-Cystathionine. O-Succinyl-L-homoserine + L-Cysteine <=> L-Cystathionine + Succinate (R03260, EC 2.5.1.48). Catalysed by cystathionine gamma-synthase: metB (HAP28_23850).
6. From the product of step 3: L-Homoserine <=> O-Phospho-L-homoserine. ATP + L-Homoserine <=> ADP + O-Phospho-L-homoserine (R01771, EC 2.7.1.39). Catalysed by homoserine kinase: thrB (HAP28_04975).
7. O-Phospho-L-homoserine <=> L-Cystathionine. Reaction R13363.
8. L-Cystathionine <=> L-Homocysteine. L-Cystathionine + H2O <=> L-Homocysteine + Ammonia + Pyruvate (R01286, EC 4.4.1.13). Catalysed by cysteine-S-conjugate beta-lyase: metC (HAP28_03980), metC (HAP28_21560).
9. L-Homocysteine <=> L-Methionine. 5-Methyltetrahydrofolate + L-Homocysteine <=> Tetrahydrofolate + L-Methionine (R00946, EC 2.1.1.13). Catalysed by 5-methyltetrahydrofolate--homocysteine methyltransferase: metH (HAP28_23400). Alternatively: 5-Methyltetrahydropteroyltri-L-glutamate + L-Homocysteine <=> Tetrahydropteroyltri-L-glutamate + L-Methionine (R04405, EC 2.1.1.14). Catalysed by 5-methyltetrahydropteroyltriglutamate--homocysteine methyltransferase: metE (HAP28_24715).

Pimeloyl-ACP biosynthesis, BioC-BioH pathway, malonyl-ACP => pimeloyl-ACP (module M00572, complete in this genome)
1. Malonyl-[acyl-carrier protein] <=> Malonyl-[acp] methyl ester. S-Adenosyl-L-methionine + Malonyl-[acyl-carrier protein] <=> S-Adenosyl-L-homocysteine + Malonyl-[acp] methyl ester (R09543, EC 2.1.1.197). Catalysed by malonyl-CoA O-methyltransferase: bioC (HAP28_08520).
2. Malonyl-[acp] methyl ester <=> 3-Ketoglutaryl-[acp] methyl ester. Malonyl-[acp] methyl ester + Malonyl-[acyl-carrier protein] <=> 3-Ketoglutaryl-[acp] methyl ester + CO2 + Acyl-carrier protein (R10115, EC 2.3.1.179). Catalysed by 3-oxoacyl-[acyl-carrier-protein] synthase II: HAP28_22675.
3. 3-Ketoglutaryl-[acp] methyl ester <=> 3-Hydroxyglutaryl-[acp] methyl ester. 3-Ketoglutaryl-[acp] methyl ester + NADPH + H+ <=> 3-Hydroxyglutaryl-[acp] methyl ester + NADP+ (R10116, EC 1.1.1.100). Catalysed by 3-oxoacyl-[acyl-carrier protein] reductase: fabG, HAP28_22660.
4. 3-Hydroxyglutaryl-[acp] methyl ester <=> Enoylglutaryl-[acp] methyl ester. 3-Hydroxyglutaryl-[acp] methyl ester <=> Enoylglutaryl-[acp] methyl ester + H2O (R10117, EC 4.2.1.59). Catalysed by 3-hydroxyacyl-[acyl-carrier-protein] dehydratase: fabZ.
5. Enoylglutaryl-[acp] methyl ester <=> Glutaryl-[acp] methyl ester. Enoylglutaryl-[acp] methyl ester + NADPH + H+ <=> Glutaryl-[acp] methyl ester + NADP+ (R10118, EC 1.3.1.10). Catalysed by enoyl-[acyl-carrier protein] reductase I: fabI.
6. Glutaryl-[acp] methyl ester <=> 3-Ketopimeloyl-[acp] methyl ester. Glutaryl-[acp] methyl ester + Malonyl-[acyl-carrier protein] <=> 3-Ketopimeloyl-[acp] methyl ester + CO2 + Acyl-carrier protein (R10119, EC 2.3.1.179). Catalysed by 3-oxoacyl-[acyl-carrier-protein] synthase II: HAP28_22675.
7. 3-Ketopimeloyl-[acp] methyl ester <=> 3-Hydroxypimeloyl-[acp] methyl ester. 3-Ketopimeloyl-[acp] methyl ester + NADPH + H+ <=> 3-Hydroxypimeloyl-[acp] methyl ester + NADP+ (R10120, EC 1.1.1.100). Catalysed by 3-oxoacyl-[acyl-carrier protein] reductase: fabG, HAP28_22660.
8. 3-Hydroxypimeloyl-[acp] methyl ester <=> Enoylpimeloyl-[acp] methyl ester. 3-Hydroxypimeloyl-[acp] methyl ester <=> Enoylpimeloyl-[acp] methyl ester + H2O (R10121, EC 4.2.1.59). Catalysed by 3-hydroxyacyl-[acyl-carrier-protein] dehydratase: fabZ.
9. Enoylpimeloyl-[acp] methyl ester <=> Pimeloyl-[acyl-carrier protein] methyl ester. Enoylpimeloyl-[acp] methyl ester + NADPH + H+ <=> Pimeloyl-[acyl-carrier protein] methyl ester + NADP+ (R10122, EC 1.3.1.10). Catalysed by enoyl-[acyl-carrier protein] reductase I: fabI.
10. Pimeloyl-[acyl-carrier protein] methyl ester <=> Pimeloyl-[acyl-carrier protein]. Pimeloyl-[acyl-carrier protein] methyl ester + H2O <=> Pimeloyl-[acyl-carrier protein] + Methanol (R09725, EC 3.1.1.85). Catalysed by pimeloyl-[acyl-carrier protein] methyl ester esterase: bioH (HAP28_01890).

Menaquinone biosynthesis, chorismate (+ polyprenyl-PP) => menaquinol (module M00116, complete in this genome)
1. Chorismate <=> Isochorismate (R01717, EC 5.4.4.2). Catalysed by menaquinone-specific isochorismate synthase: menF (HAP28_17185).
2. Isochorismate <=> 2-Succinyl-5-enolpyruvyl-6-hydroxy-3-cyclohexene-1-carboxylate. Isochorismate + 2-Oxoglutarate <=> 2-Succinyl-5-enolpyruvyl-6-hydroxy-3-cyclohexene-1-carboxylate + CO2 (R08165, EC 2.2.1.9). Catalysed by 2-succinyl-5-enolpyruvyl-6-hydroxy-3-cyclohexene-1-carboxylate synthase: menD (HAP28_17180).
3. 2-Succinyl-5-enolpyruvyl-6-hydroxy-3-cyclohexene-1-carboxylate <=> (1R,6R)-6-Hydroxy-2-succinylcyclohexa-2,4-diene-1-carboxylate. 2-Succinyl-5-enolpyruvyl-6-hydroxy-3-cyclohexene-1-carboxylate <=> (1R,6R)-6-Hydroxy-2-succinylcyclohexa-2,4-diene-1-carboxylate + Pyruvate (R08166, EC 4.2.99.20). Catalysed by 2-succinyl-6-hydroxy-2,4-cyclohexadiene-1-carboxylate synthase: menH (HAP28_17175).
4. (1R,6R)-6-Hydroxy-2-succinylcyclohexa-2,4-diene-1-carboxylate <=> 2-Succinylbenzoate. 2-Succinylbenzoate + H2O <=> (1R,6R)-6-Hydroxy-2-succinylcyclohexa-2,4-diene-1-carboxylate (R04031, EC 4.2.1.113). Catalysed by o-succinylbenzoate synthase: menC (HAP28_17165).
5. 2-Succinylbenzoate <=> 2-Succinylbenzoyl-CoA. ATP + 2-Succinylbenzoate + CoA <=> AMP + Diphosphate + 2-Succinylbenzoyl-CoA (R04030, EC 6.2.1.26). Catalysed by o-succinylbenzoate---CoA ligase: menE (HAP28_17160).
6. 2-Succinylbenzoyl-CoA <=> 1,4-Dihydroxy-2-naphthoyl-CoA. 2-Succinylbenzoyl-CoA <=> 1,4-Dihydroxy-2-naphthoyl-CoA + H2O (R07263, EC 4.1.3.36). Catalysed by naphthoate synthase: menB (HAP28_17170).
7. 1,4-Dihydroxy-2-naphthoyl-CoA <=> 1,4-Dihydroxy-2-naphthoate. 1,4-Dihydroxy-2-naphthoyl-CoA + H2O <=> 1,4-Dihydroxy-2-naphthoate + CoA (R07262, EC 3.1.2.28). Catalysed by 1,4-dihydroxy-2-naphthoyl-CoA hydrolase: menI (HAP28_11130).
8. 1,4-Dihydroxy-2-naphthoate + all-trans-Polyprenyl diphosphate <=> Demethylmenaquinol. all-trans-Polyprenyl diphosphate + 1,4-Dihydroxy-2-naphthoate <=> Demethylmenaquinol + Diphosphate + CO2 (R10757, EC 2.5.1.74). Catalysed by 1,4-dihydroxy-2-naphthoate polyprenyltransferase: menA (HAP28_23900).
9. Demethylmenaquinol <=> Menaquinol. Demethylmenaquinol + S-Adenosyl-L-methionine <=> Menaquinol + S-Adenosyl-L-homocysteine (R09736, EC 2.1.1.163). Catalysed by demethylmenaquinone methyltransferase / 2-methoxy-6-polyprenyl-1,4-benzoquinol methylase: ubiE (HAP28_24695).

Ubiquinone biosynthesis, prokaryotes, chorismate (+ polyprenyl-PP) => ubiquinol (module M00117, complete in this genome)
1. Chorismate <=> 4-Hydroxybenzoate. 4-Hydroxybenzoate + Pyruvate <=> Chorismate (R01302, EC 4.1.3.40). Catalysed by chorismate lyase: ubiC (HAP28_23195).
2. 4-Hydroxybenzoate + all-trans-Polyprenyl diphosphate <=> 4-Hydroxy-3-polyprenylbenzoate. all-trans-Polyprenyl diphosphate + 4-Hydroxybenzoate <=> 4-Hydroxy-3-polyprenylbenzoate + Diphosphate (R05000, EC 2.5.1.39). Catalysed by 4-hydroxybenzoate polyprenyltransferase: ubiA (HAP28_23190).
3. 4-Hydroxy-3-polyprenylbenzoate <=> 2-Polyprenylphenol. 2-Polyprenylphenol + CO2 <=> 4-Hydroxy-3-polyprenylbenzoate (R04985, EC 4.1.1.98). Catalysed by 4-hydroxy-3-polyprenylbenzoate decarboxylase: ubiD (HAP28_24655).
4. 2-Polyprenylphenol <=> 2-Polyprenyl-6-hydroxyphenol. 2-Polyprenylphenol + NADPH + H+ + Oxygen <=> 2-Polyprenyl-6-hydroxyphenol + NADP+ + H2O (R08768, EC 1.14.13.240). Catalysed by 2-polyprenylphenol 6-hydroxylase: ubiI (HAP28_21220).
5. 2-Polyprenyl-6-hydroxyphenol <=> 2-Polyprenyl-6-methoxyphenol. 2-Polyprenyl-6-hydroxyphenol + S-Adenosyl-L-methionine <=> 2-Polyprenyl-6-methoxyphenol + S-Adenosyl-L-homocysteine (R08769, EC 2.1.1.222). Catalysed by 2-polyprenyl-6-hydroxyphenyl methylase / 3-demethylubiquinone-9 3-methyltransferase: ubiG (HAP28_17025).
6. 2-Polyprenyl-6-methoxyphenol <=> 2-Methoxy-6-all-trans-polyprenyl-1,4-benzoquinol. 2-Polyprenyl-6-methoxyphenol + Oxygen <=> 2-Methoxy-6-all-trans-polyprenyl-1,4-benzoquinol + H2O (R12658, EC 1.14.13.-). Catalysed by 2-octaprenyl-6-methoxyphenol hydroxylase: ubiH (HAP28_21225).
7. 2-Methoxy-6-all-trans-polyprenyl-1,4-benzoquinol <=> 5-Methoxy-2-methyl-3-(all-trans-polyprenyl)benzene-1,4-diol. S-Adenosyl-L-methionine + 2-Methoxy-6-all-trans-polyprenyl-1,4-benzoquinol <=> S-Adenosyl-L-homocysteine + 5-Methoxy-2-methyl-3-(all-trans-polyprenyl)benzene-1,4-diol (R09737, EC 2.1.1.201). Catalysed by demethylmenaquinone methyltransferase / 2-methoxy-6-polyprenyl-1,4-benzoquinol methylase: ubiE.
8. 5-Methoxy-2-methyl-3-(all-trans-polyprenyl)benzene-1,4-diol <=> 3-Demethylubiquinol. 5-Methoxy-2-methyl-3-(all-trans-polyprenyl)benzene-1,4-diol + Reduced acceptor + Oxygen <=> 3-Demethylubiquinol + Acceptor + H2O (R12067, EC 1.14.99.60). Catalysed by 3-demethoxyubiquinol 3-hydroxylase: ubiF (HAP28_07870).
9. 3-Demethylubiquinol <=> Ubiquinol. S-Adenosyl-L-methionine + 3-Demethylubiquinol <=> S-Adenosyl-L-homocysteine + Ubiquinol (R12657, EC 2.1.1.64). Catalysed by 2-polyprenyl-6-hydroxyphenyl methylase / 3-demethylubiquinone-9 3-methyltransferase: ubiG.

Lysine biosynthesis, succinyl-DAP pathway, aspartate => lysine (module M00016, complete in this genome)
1. L-Aspartate <=> 4-Phospho-L-aspartate. Reaction R00480 (lysC, thrA), as in step 1 of module M00017.
2. 4-Phospho-L-aspartate <=> L-Aspartate 4-semialdehyde. Reaction R02291 (asd), as in step 2 of module M00017.
3. L-Aspartate 4-semialdehyde <=> (2S,4S)-4-Hydroxy-2,3,4,5-tetrahydrodipicolinate. L-Aspartate 4-semialdehyde + Pyruvate <=> (2S,4S)-4-Hydroxy-2,3,4,5-tetrahydrodipicolinate + H2O (R10147, EC 4.3.3.7). Catalysed by 4-hydroxy-tetrahydrodipicolinate synthase: dapA (HAP28_18555).
4. (2S,4S)-4-Hydroxy-2,3,4,5-tetrahydrodipicolinate <=> 2,3,4,5-Tetrahydrodipicolinate. 2,3,4,5-Tetrahydrodipicolinate + NAD+ + H2O <=> (2S,4S)-4-Hydroxy-2,3,4,5-tetrahydrodipicolinate + NADH + H+ (R04198, EC 1.17.1.8). Catalysed by 4-hydroxy-tetrahydrodipicolinate reductase: dapB (HAP28_05135). Alternatively: 2,3,4,5-Tetrahydrodipicolinate + NADP+ + H2O <=> (2S,4S)-4-Hydroxy-2,3,4,5-tetrahydrodipicolinate + NADPH + H+ (R04199, EC 1.17.1.8). Catalysed by 4-hydroxy-tetrahydrodipicolinate reductase: dapB.
5. 2,3,4,5-Tetrahydrodipicolinate <=> N-Succinyl-2-L-amino-6-oxoheptanedioate. Succinyl-CoA + 2,3,4,5-Tetrahydrodipicolinate + H2O <=> CoA + N-Succinyl-2-L-amino-6-oxoheptanedioate (R04365, EC 2.3.1.117). Catalysed by 2,3,4,5-tetrahydropyridine-2,6-dicarboxylate N-succinyltransferase: dapD (HAP28_05795).
6. N-Succinyl-2-L-amino-6-oxoheptanedioate <=> N-Succinyl-LL-2,6-diaminoheptanedioate. Reaction R04475.
7. N-Succinyl-LL-2,6-diaminoheptanedioate <=> LL-2,6-Diaminoheptanedioate. N-Succinyl-LL-2,6-diaminoheptanedioate + H2O <=> Succinate + LL-2,6-Diaminoheptanedioate (R02734, EC 3.5.1.18). Catalysed by succinyl-diaminopimelate desuccinylase: dapE (HAP28_18520).
8. LL-2,6-Diaminoheptanedioate <=> meso-2,6-Diaminoheptanedioate (R02735, EC 5.1.1.7). Catalysed by diaminopimelate epimerase: dapF (HAP28_24795).
9. meso-2,6-Diaminoheptanedioate <=> L-Lysine. meso-2,6-Diaminoheptanedioate <=> L-Lysine + CO2 (R00451, EC 4.1.1.20). Catalysed by diaminopimelate decarboxylase: lysA (HAP28_20565).

C5 isoprenoid biosynthesis, non-mevalonate pathway (module M00096, complete in this genome)
1. D-Glyceraldehyde 3-phosphate + Pyruvate <=> 1-Deoxy-D-xylulose 5-phosphate. Pyruvate + D-Glyceraldehyde 3-phosphate <=> 1-Deoxy-D-xylulose 5-phosphate + CO2 (R05636, EC 2.2.1.7). Catalysed by 1-deoxy-D-xylulose-5-phosphate synthase: dxs (HAP28_06725).
2. 1-Deoxy-D-xylulose 5-phosphate <=> 2-C-Methyl-D-erythritol 4-phosphate. 2-C-Methyl-D-erythritol 4-phosphate + NADP+ <=> 1-Deoxy-D-xylulose 5-phosphate + NADPH + H+ (R05688, EC 1.1.1.267). Catalysed by 1-deoxy-D-xylulose-5-phosphate reductoisomerase: ispC (HAP28_05830).
3. 2-C-Methyl-D-erythritol 4-phosphate <=> 4-(Cytidine 5'-diphospho)-2-C-methyl-D-erythritol. 2-C-Methyl-D-erythritol 4-phosphate + CTP <=> 4-(Cytidine 5'-diphospho)-2-C-methyl-D-erythritol + Diphosphate (R05633, EC 2.7.7.60). Catalysed by 2-C-methyl-D-erythritol 4-phosphate cytidylyltransferase: ispD (HAP28_20170).
4. 4-(Cytidine 5'-diphospho)-2-C-methyl-D-erythritol <=> 2-Phospho-4-(cytidine 5'-diphospho)-2-C-methyl-D-erythritol. 4-(Cytidine 5'-diphospho)-2-C-methyl-D-erythritol + ATP <=> 2-Phospho-4-(cytidine 5'-diphospho)-2-C-methyl-D-erythritol + ADP (R05634, EC 2.7.1.148). Catalysed by 4-diphosphocytidyl-2-C-methyl-D-erythritol kinase: ispE (HAP28_13315).
5. 2-Phospho-4-(cytidine 5'-diphospho)-2-C-methyl-D-erythritol <=> 2-C-Methyl-D-erythritol 2,4-cyclodiphosphate. 2-Phospho-4-(cytidine 5'-diphospho)-2-C-methyl-D-erythritol <=> 2-C-Methyl-D-erythritol 2,4-cyclodiphosphate + CMP (R05637, EC 4.6.1.12). Catalysed by 2-C-methyl-D-erythritol 2,4-cyclodiphosphate synthase: ispF (HAP28_20165).
6. 2-C-Methyl-D-erythritol 2,4-cyclodiphosphate <=> 1-Hydroxy-2-methyl-2-butenyl 4-diphosphate. 2-C-Methyl-D-erythritol 2,4-cyclodiphosphate + 2 Reduced ferredoxin <=> 1-Hydroxy-2-methyl-2-butenyl 4-diphosphate + H2O + 2 Oxidized ferredoxin (R08689, EC 1.17.7.1). Catalysed by (E)-4-hydroxy-3-methylbut-2-enyl-diphosphate synthase: ispG (HAP28_18710). Alternatively: 1-Hydroxy-2-methyl-2-butenyl 4-diphosphate + H2O + Oxidized flavodoxin <=> 2-C-Methyl-D-erythritol 2,4-cyclodiphosphate + Reduced flavodoxin (R10859, EC 1.17.7.3). Catalysed by (E)-4-hydroxy-3-methylbut-2-enyl-diphosphate synthase: ispG.
7. 1-Hydroxy-2-methyl-2-butenyl 4-diphosphate <=> Isopentenyl diphosphate. 1-Hydroxy-2-methyl-2-butenyl 4-diphosphate + 2 Reduced ferredoxin + 2 H+ <=> Isopentenyl diphosphate + 2 Oxidized ferredoxin + H2O (R05884, EC 1.17.7.4). Catalysed by 4-hydroxy-3-methylbut-2-en-1-yl diphosphate reductase: ispH (HAP28_05085).
8. Isopentenyl diphosphate <=> Dimethylallyl diphosphate (R01123, EC 5.3.3.2). Catalysed by isopentenyl-diphosphate Delta-isomerase: idi (HAP28_21130).

Deoxyribonucleotide biosynthesis, ADP/GDP/CDP/UDP => dATP/dGTP/dCTP/dUTP (module M00053, complete in this genome)
1. ADP <=> dADP. dADP + Thioredoxin disulfide + H2O <=> Thioredoxin + ADP (R02017, EC 1.17.4.1). Catalysed by ribonucleoside-diphosphate reductase alpha chain: nrdA (HAP28_17030), nrdE (HAP28_19780); ribonucleoside-diphosphate reductase beta chain: nrdB (HAP28_17035), nrdF (HAP28_19785).
2. dADP <=> dATP. ATP + dADP <=> ADP + dATP (R01137, EC 2.7.4.6). Catalysed by nucleoside-diphosphate kinase: ndk (HAP28_18725).
3. New starting compound: GDP <=> dGDP. dGDP + Thioredoxin disulfide + H2O <=> GDP + Thioredoxin (R02019, EC 1.17.4.1). Catalysed by ribonucleoside-diphosphate reductase alpha chain: nrdA, nrdE; ribonucleoside-diphosphate reductase beta chain: nrdB, nrdF.
4. dGDP <=> dGTP. ATP + dGDP <=> ADP + dGTP (R01857, EC 2.7.4.6). Catalysed by nucleoside-diphosphate kinase: ndk.
5. New starting compound: CDP <=> dCDP. dCDP + Thioredoxin disulfide + H2O <=> Thioredoxin + CDP (R02024, EC 1.17.4.1). Catalysed by ribonucleoside-diphosphate reductase alpha chain: nrdA, nrdE; ribonucleoside-diphosphate reductase beta chain: nrdB, nrdF.
6. dCDP <=> dCTP. ATP + dCDP <=> ADP + dCTP (R02326, EC 2.7.4.6). Catalysed by nucleoside-diphosphate kinase: ndk.
7. New starting compound: UDP <=> dUDP. dUDP + Thioredoxin disulfide + H2O <=> Thioredoxin + UDP (R02018, EC 1.17.4.1). Catalysed by ribonucleoside-diphosphate reductase alpha chain: nrdA, nrdE; ribonucleoside-diphosphate reductase beta chain: nrdB, nrdF.
8. dUDP <=> dUTP. ATP + dUDP <=> ADP + dUTP (R02331, EC 2.7.4.6). Catalysed by nucleoside-diphosphate kinase: ndk.

Gluconeogenesis, oxaloacetate => fructose-6P (module M00003, complete in this genome)
1. Oxaloacetate <=> Phosphoenolpyruvate. ATP + Oxaloacetate <=> ADP + Phosphoenolpyruvate + CO2 (R00341, EC 4.1.1.49). Catalysed by phosphoenolpyruvate carboxykinase (ATP): pckA (HAP28_01930).
2. Phosphoenolpyruvate <=> 2-Phospho-D-glycerate. Reaction R00658 (eno), as in step 9 of module M00001.
3. 2-Phospho-D-glycerate <=> 3-Phospho-D-glycerate. Reaction R01518 (gpmA, gpmM, gpmB), as in step 8 of module M00001.
4. 3-Phospho-D-glycerate <=> 3-Phospho-D-glyceroyl phosphate. Reaction R01512 (pgk), as in step 7 of module M00001.
5. 3-Phospho-D-glyceroyl phosphate <=> D-Glyceraldehyde 3-phosphate. Reaction R01061 (gapA, gap), as in step 6 of module M00001.
6. D-Glyceraldehyde 3-phosphate <=> Glycerone phosphate. Reaction R01015 (tpiA), as in step 5 of module M00001.
